Atrazine degradation - Rhodococcus sp. DN22
KEGG pathway rhoo00791
Organism: Rhodococcus sp. DN22 (Prokaryotes > Bacteria > Actinomycetota > Rhodococcus)
Derived from the reference map by orthology, which does not show that the pathway is active here.
Only part of this genome's gene assignments is listed here.
Class: Metabolism > Xenobiotics biodegradation and metabolism

## Reactions
- Urea => CO2. Urea + H2O <=> CO2 + 2 Ammonia (R00131, EC 3.5.1.5). Catalysed by urease subunit beta: RA302_01435.
- Urea-1-carboxylate => CO2. Urea-1-carboxylate + H2O <=> 2 CO2 + 2 Ammonia (R00005, EC 3.5.1.54). Catalysed by allophanate hydrolase: atzF (RA302_07735).
- Urea => HCO3-. Urea + 2 H2O <=> HCO3- + 2 Ammonia (R13420, EC 3.5.1.5). Catalysed by urease subunit beta: RA302_01435.
